One subsystem of EMBL GEMs Roseburia hominis A2 183, a genome-scale metabolic model of Roseburia hominis A2 183: 3 reactions and 3 genes.
The model file names no subsystems; reactions are grouped by the subsystem or pathway that their identifiers have in BiGG, VMH, KEGG or MetaCyc, so a group may be only a fragment of its pathway.

- AMP + Inorganic triphosphate <-> ADP + Diphosphate in the cytosol. Adenylate kinase (Inorganic triphosphate) (EC 2.7.4.3), encoded by WP_014080972.1.
- ATP + Ammonium + UTP -> ADP + CTP + 2 H+ + Phosphate in the cytosol. CTP synthase  NH3 (EC 6.3.4.2), encoded by WP_014078659.1.
- H+ + H2O + 5-Methylcytosine <-> Ammonium + Thymine in the cytosol. 5-Methylcytosine aminohydrolase (EC 3.5.4.1), encoded by WP_014080953.1.

Genes: WP_014080972.1, WP_014078659.1, WP_014080953.1

Subsystem: Nucleotide Metabolism